E_lenta (behzadk/ParaGEM): Glycerolipid metabolism
Organism: an organism or community that the file does not name
3 reactions and 3 genes.
The model file names no subsystems; reactions are grouped by the subsystem or pathway that their identifiers have in BiGG, VMH, KEGG or MetaCyc, so a group may be only a fragment of its pathway.

1. Alcohol dehydrogenase  glycerol  NADP (ALCD19y), EC 1.1.1.72
   D-Glyceraldehyde + H+ + NADPH -> Glycerol + NADP+  (cytosol)
   Genes: ACV54215_1

2. Dihydroxyacetone kinase (DHAK), EC 2.7.1.29
   ATP + Dihydroxyacetone -> ADP + Dihydroxyacetone phosphate + H+  (cytosol)
   Genes: ACV55199_1

3. D-Glyceraldehyde dehydrogenase (GLYALDDr), EC 1.2.1.3
   D-Glyceraldehyde + H2O + NAD+ -> (R)-Glycerate + 2 H+ + NADH  (cytosol)
   Genes: ACV56435_1

Genes: ACV54215_1, ACV55199_1, ACV56435_1